One subsystem of 1206743.4 (emmamglass/ProbioticsAndWomensHealth), a genome-scale metabolic model of Nocardia veterana NBRC 100344: 23 reactions and 22 genes.
The model file names no subsystems; reactions are grouped by the subsystem or pathway that their identifiers have in BiGG, VMH, KEGG or MetaCyc, so a group may be only a fragment of its pathway.
The model names genes by KEGG entries, such as ttl:TtJL18_0879. These are probably homologs, not this organism's own genes.

1. Phsophatidyl-L-serine carboxy-lyase, EC 4.1.1.65
   ps_BS + H+ ⇌ Phosphatidylethanolamine + CO2  (cytosol)
   Genes: ttl:TtJL18_0879 or nno:NONO_c71530

2. Phosphatidylethanolamine phosphatidohydrolase, EC 3.1.4.4
   H2O + Phosphatidylethanolamine ⇌ 1,2-diacyl-sn-glycerol 3-phosphate + H+ + Aminoethanol  (cytosol)
   Genes: tbd:Tbd_1474

3. Ethanolamine Ammonia-Lyase (Acetaldehyde-Forming), EC 4.3.1.7
   Aminoethanol → NH3 + Acetaldehyde  (cytosol)
   Genes: noz:DMB37_08355 or noz:DMB37_08350

4. Phosphatidylcholine phosphatidohydrolase, EC 3.1.4.4
   Lecithin + H2O ⇌ H+ + Choline + 1,2-diacyl-sn-glycerol 3-phosphate  (cytosol)
   Genes: tbd:Tbd_1474

5. CTP:phosphatidate cytidyltransferase, EC 2.7.7.41
   CTP + 1,2-diacyl-sn-glycerol 3-phosphate ⇌ PPi + CDP-diacylglycerol  (cytosol)
   Genes: nno:NONO_c55840

6. Cdp-Diacylglycerol:Phosphatidylglycerol 3-Phosphatidyltransferase, EC 2.7.8.-
   CDP-diacylglycerol + Phosphatidylglycerol ⇌ Cardiolipin + CMP + H+  (cytosol)
   Genes: nno:NONO_c31840

7. cardiolipin synthase, EC 2.7.8.-
   2 Phosphatidylglycerol ⇌ Glycerol + Cardiolipin  (cytosol)
   Genes: xph:XppCFBP6546_13635 or caba:SBC2_45820

8. CDPdiacylglycerol:sn-glycerol-3-phosphate 3-phosphatidyltransferase, EC 2.7.8.5
   Glycerol-3-phosphate + CDP-diacylglycerol ⇌ Phosphatidylglycerophosphate + CMP + H+  (cytosol)
   Genes: nno:NONO_c46250 or nno:NONO_c54160

9. S-Adenosyl-L-methionine:phosphatidylethanolamine N-methyltransferase, EC 2.1.1.17
   S-Adenosyl-L-methionine + Phosphatidylethanolamine ⇌ Phosphatidyl-N-methylethanolamine + S-Adenosyl-homocysteine + H+  (cytosol)
   Genes: chri:DK842_09400

10. S-adenosylmethionine:diacylglycerylhomoserine N-methyltransferase (diacylglyceryl-N,N,N-trimethylhomoserine-forming)
   DGHS + 3 S-Adenosyl-L-methionine ⇌ DGTS + 3 S-Adenosyl-homocysteine + 3 H+  (cytosol)
   Genes: brd:JL11_10790

11. S-Adenosyl-L-Methionine:Phosphatidyl-N-Dimethylethanolamine N-Methyltransferase, EC 2.1.1.71
   Phosphatidyl-N-dimethylethanolamine + S-Adenosyl-L-methionine ⇌ S-Adenosyl-homocysteine + H+ + Lecithin  (cytosol)
   Genes: chri:DK842_09400

12. Phosphatidyl-N-Methylethanolamine N-Methyltransferase, EC 2.1.1.71
   S-Adenosyl-L-methionine + Phosphatidyl-N-methylethanolamine ⇌ S-Adenosyl-homocysteine + H+ + Phosphatidyl-N-dimethylethanolamine  (cytosol)
   Genes: chri:DK842_09400

13. Phosphatidylethanolamine Ethanolaminephosphohydrolase, EC 3.1.4.3
   H2O + Phosphatidylethanolamine ⇌ Phosphoethanolamine + H+ + 1,2-Diacyl-sn-glycerol  (cytosol)
   Genes: nno:NONO_c24950

14. Phosphatidylglycerol cholinephosphohydrolase, EC 3.1.4.3
   Phosphatidylglycerol + H2O ⇌ H+ + Glycerol-3-phosphate + 1,2-Diacyl-sn-glycerol  (cytosol)
   Genes: nno:NONO_c24950

15. 1.1.1.8-RXN, EC 1.1.1.94
   Glycerol-3-phosphate + NAD ⇌ Glycerone-phosphate + NADH + H+  (cytosol)
   Genes: nno:NONO_c56680

16. Glycerol-3-Phosphate Dehydrogenase (Nad(P)+)-(Nadp), EC 1.1.1.94
   NADP + Glycerol-3-phosphate ⇌ NADPH + H+ + Glycerone-phosphate  (cytosol)
   Genes: nno:NONO_c56680

17. RXN-6841, EC 1.1.5.3, 1.1.99.5
   FAD + Glycerol-3-phosphate ⇌ Glycerone-phosphate + FADH2  (cytosol)
   Genes: acx:Achr_4250 or nno:NONO_c59380 or ccl:Clocl_3405 or nno:NONO_c11360

18. L-2-Lysophosphatidylethanolamine aldehydohydrolase, EC 3.1.1.5
   L-1-Lysophosphatidylethanolamine + H2O ⇌ Carboxylic acid + H+ + Glycerophosphoethanolamine  (cytosol)
   Genes: dal:Dalk_2094

19. 1-Acyl-sn-glycero-3-phosphoethanolamine aldehydohydrolase, EC 3.1.1.5
   L-2-Lysophosphatidylethanolamine + H2O ⇌ Carboxylic acid + H+ + Glycerophosphoethanolamine  (cytosol)
   Genes: dal:Dalk_2094

20. 2-Lysophosphatidylcholine Acylhydrolase, EC 3.1.1.5
   2-Lysolecithin + H2O ⇌ Carboxylic acid + H+ + Glycerophosphocholine  (cytosol)
   Genes: dal:Dalk_2094

21. Sn-Glycero-3-Phosphocholine Glycerophosphohydrolase, EC 3.1.4.2, 3.1.4.46
   Glycerophosphocholine + H2O → H+ + Glycerol-3-phosphate + Choline  (cytosol)
   Genes: dva:DAD186_20950 or nno:NONO_c00890

22. 2-Acyl-sn-glycero-3-phosphocholine acylhydrolase, EC 3.1.1.5
   3-Lysolecithin + H2O ⇌ H+ + Glycerophosphocholine + Fatty acid  (cytosol)
   Genes: dal:Dalk_2094

23. Glycerophosphodiester phosphodiesterase (Glycerophosphoethanolamine), EC 3.1.4.2, 3.1.4.46
   Glycerophosphoethanolamine + H2O → Aminoethanol + H+ + Glycerol-3-phosphate  (cytosol)
   Genes: dva:DAD186_20950 or nno:NONO_c00890

Genes: nno:NONO_c31840, nno:NONO_c56680, ttl:TtJL18_0879, nno:NONO_c71530, acx:Achr_4250, nno:NONO_c59380, ccl:Clocl_3405, nno:NONO_c11360, nno:NONO_c46250, nno:NONO_c54160, dva:DAD186_20950, nno:NONO_c00890, tbd:Tbd_1474, brd:JL11_10790, nno:NONO_c55840, dal:Dalk_2094, chri:DK842_09400, xph:XppCFBP6546_13635, caba:SBC2_45820, noz:DMB37_08355, noz:DMB37_08350, nno:NONO_c24950

Subsystem: Glycerophospholipid metabolism